One subsystem of AGORA2 Staphylococcus haemolyticus JCSC1435, a genome-scale metabolic model of Staphylococcus haemolyticus JCSC1435, version 2.01: 10 reactions and 10 genes.

reaction | equation | compartment | EC | gene rule | PMID
glutamate-1-semialdehyde aminotransferase | L-Glutamate 1-semialdehyde <=> 5-Amino-4-oxopentanoate | cytosol | 5.4.3.8 | g.652.peg.879 or g.652.peg.952 | -
Porphobilinogen Synthase | 2 5-Amino-4-oxopentanoate => 2 H2O + H+ + Porphobilinogen | cytosol | 4.2.1.24 | g.652.peg.655 | -
Hydroxymethylbilane Synthase | H2O + 4 Porphobilinogen => Hydroxymethylbilane + 4 Ammonium | cytosol | 2.5.1.61, 4.3.1.8 | g.652.peg.588 | -
Uroporphyrinogen-Iii Synthase | Hydroxymethylbilane => H2O + Uroporphyrinogen III | cytosol | 4.2.1.75 | g.652.peg.317 | -
Uroporphyrinogen Decarboxylase (Uroporphyrinogen Iii) | 4 H+ + Uroporphyrinogen III => 4 CO2 + Coproporphyrinogen III | cytosol | 4.1.1.37 | g.652.peg.185 | -
Coproporphyrinogen Oxidase (O2 Required) | Coproporphyrinogen III + 2 H+ + O2 => 2 CO2 + 2 H2O + Protoporphyrinogen IX | cytosol | 1.3.3.3 | g.652.peg.154 | -
protoporphyrin hydrolase | 3 O2 + 2 Protoporphyrinogen IX => 6 H2O + 2 Protoporphyrin | cytosol | 1.3.3.4 | g.652.peg.676 | -
Ferrochelatase, Cytosol | Fe2+ + Protoporphyrin => 2 H+ + Protoheme | cytosol | - | g.652.peg.55 | -
Heme O synthase | Farnesyl diphosphate + H2O + Protoheme => Heme O + Diphosphate | cytosol | 2.5.1.- | g.652.peg.660 | -
uroporphyrinogen decarboxylase (uroporphyrinogen I) | UroporphyrinogenI + 4 H+ => 4 CO2 + Coproporphyrinogen I | cytosol | 4.1.1.37 | g.652.peg.185 | -

Genes: g.652.peg.154, g.652.peg.55, g.652.peg.879, g.652.peg.952, g.652.peg.660, g.652.peg.588, g.652.peg.655, g.652.peg.676, g.652.peg.317, g.652.peg.185

Subsystem: Heme synthesis